53436.3 (emmamglass/PATHGENN): genome-scale metabolic model of Treponema pallidum subsp. endemicum
File 53436.3.sbml in the GitHub repository emmamglass/PATHGENN.

The model has 526 reactions, 574 metabolites and 244 genes. Metabolites by compartment: cytosol 522, extracellular 52.
The model file names no subsystems; reactions are grouped by the subsystem or pathway that their identifiers have in BiGG, VMH, KEGG or MetaCyc, so a group may be only a fragment of its pathway.

Subsystems (reactions, genes):
- Reactions with no subsystem: 60, 32
- Exchange and demand reactions: 53, 0
- Pyrimidine metabolism: 52, 26
- Purine metabolism: 51, 39
- Transport: 45, 0
- Glycolysis / Gluconeogenesis: 18, 15
- Nicotinate and nicotinamide metabolism: 11, 12
- Glycerophospholipid metabolism: 11, 7
- Pentose phosphate pathway: 11, 11
- Cysteine and methionine metabolism: 10, 6
- Arginine and proline metabolism: 10, 7
- Terpenoid backbone biosynthesis: 9, 11
- Pantothenate and CoA biosynthesis: 9, 5
- Alanine, aspartate and glutamate metabolism: 9, 9
- Fructose and mannose metabolism: 7, 7
- Amino sugar and nucleotide sugar metabolism: 7, 6
- Peptidoglycan biosynthesis: 6, 8
- Lysine biosynthesis: 5, 5
- Porphyrin and chlorophyll metabolism: 5, 8
- Folate biosynthesis: 5, 3
- One carbon pool by folate: 5, 4
- Galactose metabolism: 5, 2
- Glycine, serine and threonine metabolism: 5, 5
- Thiamine metabolism: 4, 3
- Pyruvate metabolism: 4, 5
- Selenocompound metabolism: 4, 8
- Phenylalanine metabolism: 4, 6
- Drug metabolism - other enzymes: 4, 4
- Steroid biosynthesis: 4, 1
- Methane metabolism: 4, 4
- Vitamin B6 metabolism: 3, 1
- Ubiquinone and other terpenoid-quinone biosynthesis: 3, 3
- D-Glutamine and D-glutamate metabolism: 3, 3
- Glyoxylate and dicarboxylate metabolism: 3, 3
- Riboflavin metabolism: 3, 3
- Starch and sucrose metabolism: 3, 3
- Propanoate metabolism: 2, 2
- Taurine and hypotaurine metabolism: 2, 2
- Sulfur metabolism: 2, 2
- D-Alanine metabolism: 2, 3
- Aminobenzoate degradation: 2, 2
- Aminoacyl-tRNA biosynthesis: 2, 3
- Biosynthesis of ansamycins: 2, 2
- Lysine degradation: 2, 1
- Citrate cycle (TCA cycle): 2, 2
- Biotin metabolism: 2, 2
- Phenylalanine, tyrosine and tryptophan biosynthesis: 2, 1
- Carbon fixation in photosynthetic organisms: 2, 2
- Chloroalkane and chloroalkene degradation: 2, 2
- Naphthalene degradation: 2, 1
- Tyrosine metabolism: 2, 1
- Nitrogen metabolism: 2, 3
- Valine, leucine and isoleucine biosynthesis: 2, 0
- archaetidylserine and archaetidylethanolamine biosynthesis: 2, 0
- capsaicin biosynthesis: 2, 0
- Biosynthesis of vancomycin group antibiotics: 1, 1
- Lipopolysaccharide biosynthesis: 1, 1
- Styrene degradation: 1, 1
- Tryptophan metabolism: 1, 1
- molybdenum cofactor biosynthesis: 1, 2
- Sphingolipid metabolism: 1, 1
- Steroid hormone biosynthesis: 1, 1
- beta-Alanine metabolism: 1, 1
- Fatty acid biosynthesis: 1, 2
- Histidine metabolism: 1, 1
- pyruvate fermentation to acetate and lactate I: 1, 1
- Carbon fixation pathways in prokaryotes: 1, 1
- glycerol degradation V: 1, 1
- Limonene and pinene degradation: 1, 1
- Caprolactam degradation: 1, 1
- Pentose and glucuronate interconversions: 1, 1
- Fatty Acid Degradation: 1, 1
- Butanoate metabolism: 1, 1
- Streptomycin biosynthesis: 1, 1
- enterobacterial common antigen biosynthesis: 1, 1
- nitrate reduction I (denitrification): 1, 0
- nitrogen fixation I (ferredoxin): 1, 0
- trehalose biosynthesis VII: 1, 0
- L-lysine degradation IX: 1, 0
- nitrite-dependent anaerobic methane oxidation: 1, 0
- nitrogen fixation II (flavodoxin): 1, 0
- hydrogen production I: 1, 0
- superpathway of phospholipid biosynthesis I (bacteria): 1, 0
- Bisphenol degradation: 1, 0
- 4-aminophenol degradation: 1, 0
- L-lysine degradation XI (mammalian): 1, 0
- iron reduction and absorption: 1, 0
- cytidine-5'-diphosphate-glycerol biosynthesis: 1, 0

Biomass reaction Biomass Reaction: 0.4 Protein biosynthesis + 0.15 RNA transcription + 0.05 DNA replication + 0.05 Lipid + 0.2 Cofactor Pool + 20 H2O + 20 ATP => Biomass + 20 ADP + 20 Phosphate